Fatty acid biosynthesis - Listeria monocytogenes L99 (serotype 4a)
KEGG pathway lml00061
Organism: Listeria monocytogenes L99 (serotype 4a) (Prokaryotes > Bacteria > Bacilli > Listeria)
Derived from the reference map by orthology, which does not show that the pathway is active here.
Class: Metabolism > Lipid metabolism

Fatty acid biosynthesis, elongation (module M00083, complete in this genome):
(1) Acetyl-[acyl-carrier protein] + Malonyl-[acyl-carrier protein] => Acetoacetyl-[acp]. Acetyl-[acyl-carrier protein] + Malonyl-[acyl-carrier protein] <=> Acetoacetyl-[acp] + CO2 + Acyl-carrier protein (R04355, EC 2.3.1.179). Catalysed by 3-oxoacyl-[acyl-carrier-protein] synthase II: fabF (lmo4a_2262).
(2) Acetoacetyl-[acp] <=> (3R)-3-Hydroxybutanoyl-[acyl-carrier protein]. (3R)-3-Hydroxybutanoyl-[acyl-carrier protein] + NADP+ <=> Acetoacetyl-[acp] + NADPH + H+ (R04533, EC 1.1.1.100). Catalysed by 3-oxoacyl-[acyl-carrier protein] reductase: lmo4a_1451, fabG (lmo4a_1864), lmo4a_2881.
(3) (3R)-3-Hydroxybutanoyl-[acyl-carrier protein] <=> But-2-enoyl-[acyl-carrier protein]. (3R)-3-Hydroxybutanoyl-[acyl-carrier protein] <=> But-2-enoyl-[acyl-carrier protein] + H2O (R04428, EC 4.2.1.59). Catalysed by 3-hydroxyacyl-[acyl-carrier-protein] dehydratase: fabZ (lmo4a_2526).
(4) But-2-enoyl-[acyl-carrier protein] <=> Butyryl-[acp]. Butyryl-[acp] + NAD+ <=> But-2-enoyl-[acyl-carrier protein] + NADH + H+ (R04429, EC 1.3.1.9). Catalysed by enoyl-[acyl-carrier protein] reductase I: fabI (lmo4a_0985); enoyl-[acyl-carrier protein] reductase II: lmo4a_0827. Alternatively: Butyryl-[acp] + NADP+ <=> But-2-enoyl-[acyl-carrier protein] + NADPH + H+ (R04430, EC 1.3.1.10, 1.3.1.104). Catalysed by enoyl-[acyl-carrier protein] reductase I: fabI; enoyl-[acyl-carrier protein] reductase III: fabL (lmo4a_1745).
(5) Butyryl-[acp] + Malonyl-[acyl-carrier protein] => 3-Oxohexanoyl-[acp]. Butyryl-[acp] + Malonyl-[acyl-carrier protein] <=> 3-Oxohexanoyl-[acp] + CO2 + Acyl-carrier protein (R04952, EC 2.3.1.179). Catalysed by 3-oxoacyl-[acyl-carrier-protein] synthase II: fabF.
(6) 3-Oxohexanoyl-[acp] <=> (3R)-3-Hydroxyhexanoyl-[acyl-carrier protein]. (3R)-3-Hydroxyhexanoyl-[acyl-carrier protein] + NADP+ <=> 3-Oxohexanoyl-[acp] + NADPH + H+ (R04953, EC 1.1.1.100). Catalysed by 3-oxoacyl-[acyl-carrier protein] reductase: lmo4a_1451, fabG, lmo4a_2881.
(7) (3R)-3-Hydroxyhexanoyl-[acyl-carrier protein] <=> trans-Hex-2-enoyl-[acp]. (3R)-3-Hydroxyhexanoyl-[acyl-carrier protein] <=> trans-Hex-2-enoyl-[acp] + H2O (R04954, EC 4.2.1.59). Catalysed by 3-hydroxyacyl-[acyl-carrier-protein] dehydratase: fabZ.
(8) trans-Hex-2-enoyl-[acp] <=> Hexanoyl-[acp]. Hexanoyl-[acp] + NAD+ <=> trans-Hex-2-enoyl-[acp] + NADH + H+ (R04955, EC 1.3.1.9). Catalysed by enoyl-[acyl-carrier protein] reductase I: fabI; enoyl-[acyl-carrier protein] reductase II: lmo4a_0827. Alternatively: Hexanoyl-[acp] + NADP+ <=> trans-Hex-2-enoyl-[acp] + NADPH + H+ (R04956, EC 1.3.1.10, 1.3.1.104). Catalysed by enoyl-[acyl-carrier protein] reductase I: fabI; enoyl-[acyl-carrier protein] reductase III: fabL.
(9) Hexanoyl-[acp] + Malonyl-[acyl-carrier protein] => 3-Oxooctanoyl-[acp]. Hexanoyl-[acp] + Malonyl-[acyl-carrier protein] <=> 3-Oxooctanoyl-[acp] + CO2 + Acyl-carrier protein (R04957, EC 2.3.1.179). Catalysed by 3-oxoacyl-[acyl-carrier-protein] synthase II: fabF.
(10) 3-Oxooctanoyl-[acp] <=> (3R)-3-Hydroxyoctanoyl-[acyl-carrier protein]. (3R)-3-Hydroxyoctanoyl-[acyl-carrier protein] + NADP+ <=> 3-Oxooctanoyl-[acp] + NADPH + H+ (R04536, EC 1.1.1.100). Catalysed by 3-oxoacyl-[acyl-carrier protein] reductase: lmo4a_1451, fabG, lmo4a_2881.
(11) (3R)-3-Hydroxyoctanoyl-[acyl-carrier protein] <=> trans-Oct-2-enoyl-[acp]. (3R)-3-Hydroxyoctanoyl-[acyl-carrier protein] <=> trans-Oct-2-enoyl-[acp] + H2O (R04537, EC 4.2.1.59). Catalysed by 3-hydroxyacyl-[acyl-carrier-protein] dehydratase: fabZ.
(12) trans-Oct-2-enoyl-[acp] <=> Octanoyl-[acp]. Octanoyl-[acp] + NAD+ <=> trans-Oct-2-enoyl-[acp] + NADH + H+ (R04958, EC 1.3.1.9). Catalysed by enoyl-[acyl-carrier protein] reductase I: fabI; enoyl-[acyl-carrier protein] reductase II: lmo4a_0827. Alternatively: Octanoyl-[acp] + NADP+ <=> trans-Oct-2-enoyl-[acp] + NADPH + H+ (R04959, EC 1.3.1.10, 1.3.1.104). Catalysed by enoyl-[acyl-carrier protein] reductase I: fabI; enoyl-[acyl-carrier protein] reductase III: fabL.
(13) Octanoyl-[acp] + Malonyl-[acyl-carrier protein] => 3-Oxodecanoyl-[acp]. Octanoyl-[acp] + Malonyl-[acyl-carrier protein] <=> 3-Oxodecanoyl-[acp] + CO2 + Acyl-carrier protein (R04960, EC 2.3.1.179). Catalysed by 3-oxoacyl-[acyl-carrier-protein] synthase II: fabF.
(14) 3-Oxodecanoyl-[acp] <=> (3R)-3-Hydroxydecanoyl-[acyl-carrier protein]. (3R)-3-Hydroxydecanoyl-[acyl-carrier protein] + NADP+ <=> 3-Oxodecanoyl-[acp] + NADPH (R04534, EC 1.1.1.100). Catalysed by 3-oxoacyl-[acyl-carrier protein] reductase: lmo4a_1451, fabG, lmo4a_2881.
(15) (3R)-3-Hydroxydecanoyl-[acyl-carrier protein] <=> trans-Dec-2-enoyl-[acp]. (3R)-3-Hydroxydecanoyl-[acyl-carrier protein] <=> trans-Dec-2-enoyl-[acp] + H2O (R04535, EC 4.2.1.59). Catalysed by 3-hydroxyacyl-[acyl-carrier-protein] dehydratase: fabZ.
(16) trans-Dec-2-enoyl-[acp] <=> Decanoyl-[acp]. Decanoyl-[acp] + NAD+ <=> trans-Dec-2-enoyl-[acp] + NADH + H+ (R04961, EC 1.3.1.9). Catalysed by enoyl-[acyl-carrier protein] reductase I: fabI; enoyl-[acyl-carrier protein] reductase II: lmo4a_0827. Alternatively: Decanoyl-[acp] + NADP+ <=> trans-Dec-2-enoyl-[acp] + NADPH + H+ (R04962, EC 1.3.1.10, 1.3.1.104). Catalysed by enoyl-[acyl-carrier protein] reductase I: fabI; enoyl-[acyl-carrier protein] reductase III: fabL.
(17) Decanoyl-[acp] + Malonyl-[acyl-carrier protein] => 3-Oxododecanoyl-[acp]. Decanoyl-[acp] + Malonyl-[acyl-carrier protein] <=> 3-Oxododecanoyl-[acp] + CO2 + Acyl-carrier protein (R04963, EC 2.3.1.179). Catalysed by 3-oxoacyl-[acyl-carrier-protein] synthase II: fabF.
(18) 3-Oxododecanoyl-[acp] <=> (3R)-3-Hydroxydodecanoyl-[acyl-carrier protein]. (3R)-3-Hydroxydodecanoyl-[acyl-carrier protein] + NADP+ <=> 3-Oxododecanoyl-[acp] + NADPH + H+ (R04964, EC 1.1.1.100). Catalysed by 3-oxoacyl-[acyl-carrier protein] reductase: lmo4a_1451, fabG, lmo4a_2881.
(19) (3R)-3-Hydroxydodecanoyl-[acyl-carrier protein] <=> trans-Dodec-2-enoyl-[acp]. (3R)-3-Hydroxydodecanoyl-[acyl-carrier protein] <=> trans-Dodec-2-enoyl-[acp] + H2O (R04965, EC 4.2.1.59). Catalysed by 3-hydroxyacyl-[acyl-carrier-protein] dehydratase: fabZ.
(20) trans-Dodec-2-enoyl-[acp] <=> Dodecanoyl-[acyl-carrier protein]. Dodecanoyl-[acyl-carrier protein] + NAD+ <=> trans-Dodec-2-enoyl-[acp] + NADH + H+ (R04724, EC 1.3.1.9). Catalysed by enoyl-[acyl-carrier protein] reductase I: fabI; enoyl-[acyl-carrier protein] reductase II: lmo4a_0827. Alternatively: Dodecanoyl-[acyl-carrier protein] + NADP+ <=> trans-Dodec-2-enoyl-[acp] + NADPH + H+ (R04725, EC 1.3.1.10, 1.3.1.104). Catalysed by enoyl-[acyl-carrier protein] reductase I: fabI; enoyl-[acyl-carrier protein] reductase III: fabL.
(21) Dodecanoyl-[acyl-carrier protein] + Malonyl-[acyl-carrier protein] => 3-Oxotetradecanoyl-[acp]. Dodecanoyl-[acyl-carrier protein] + Malonyl-[acyl-carrier protein] <=> 3-Oxotetradecanoyl-[acp] + CO2 + Acyl-carrier protein (R04726, EC 2.3.1.179). Catalysed by 3-oxoacyl-[acyl-carrier-protein] synthase II: fabF.
(22) 3-Oxotetradecanoyl-[acp] <=> (3R)-3-Hydroxytetradecanoyl-[acyl-carrier protein]. (3R)-3-Hydroxytetradecanoyl-[acyl-carrier protein] + NADP+ <=> 3-Oxotetradecanoyl-[acp] + NADPH + H+ (R04566, EC 1.1.1.100). Catalysed by 3-oxoacyl-[acyl-carrier protein] reductase: lmo4a_1451, fabG, lmo4a_2881.
(23) (3R)-3-Hydroxytetradecanoyl-[acyl-carrier protein] <=> trans-Tetradec-2-enoyl-[acp]. (3R)-3-Hydroxytetradecanoyl-[acyl-carrier protein] <=> trans-Tetradec-2-enoyl-[acp] + H2O (R04568, EC 4.2.1.59). Catalysed by 3-hydroxyacyl-[acyl-carrier-protein] dehydratase: fabZ.
(24) trans-Tetradec-2-enoyl-[acp] <=> Tetradecanoyl-[acp]. Tetradecanoyl-[acp] + NAD+ <=> trans-Tetradec-2-enoyl-[acp] + NADH + H+ (R04966, EC 1.3.1.9). Catalysed by enoyl-[acyl-carrier protein] reductase I: fabI; enoyl-[acyl-carrier protein] reductase II: lmo4a_0827. Alternatively: Tetradecanoyl-[acp] + NADP+ <=> trans-Tetradec-2-enoyl-[acp] + NADPH + H+ (R04967, EC 1.3.1.10, 1.3.1.104). Catalysed by enoyl-[acyl-carrier protein] reductase I: fabI; enoyl-[acyl-carrier protein] reductase III: fabL.
(25) Tetradecanoyl-[acp] + Malonyl-[acyl-carrier protein] => 3-Oxohexadecanoyl-[acp]. Tetradecanoyl-[acp] + Malonyl-[acyl-carrier protein] <=> 3-Oxohexadecanoyl-[acp] + CO2 + Acyl-carrier protein (R04968, EC 2.3.1.179). Catalysed by 3-oxoacyl-[acyl-carrier-protein] synthase II: fabF.
(26) 3-Oxohexadecanoyl-[acp] <=> (3R)-3-Hydroxypalmitoyl-[acyl-carrier protein]. (3R)-3-Hydroxypalmitoyl-[acyl-carrier protein] + NADP+ <=> 3-Oxohexadecanoyl-[acp] + NADPH + H+ (R04543, EC 1.1.1.100). Catalysed by 3-oxoacyl-[acyl-carrier protein] reductase: lmo4a_1451, fabG, lmo4a_2881.
(27) (3R)-3-Hydroxypalmitoyl-[acyl-carrier protein] <=> trans-Hexadec-2-enoyl-[acp]. (3R)-3-Hydroxypalmitoyl-[acyl-carrier protein] <=> trans-Hexadec-2-enoyl-[acp] + H2O (R04544, EC 4.2.1.59). Catalysed by 3-hydroxyacyl-[acyl-carrier-protein] dehydratase: fabZ.
(28) trans-Hexadec-2-enoyl-[acp] <=> Hexadecanoyl-[acp]. Hexadecanoyl-[acp] + NAD+ <=> trans-Hexadec-2-enoyl-[acp] + NADH + H+ (R04969, EC 1.3.1.9). Catalysed by enoyl-[acyl-carrier protein] reductase I: fabI; enoyl-[acyl-carrier protein] reductase II: lmo4a_0827. Alternatively: Hexadecanoyl-[acp] + NADP+ <=> trans-Hexadec-2-enoyl-[acp] + NADPH + H+ (R04970, EC 1.3.1.10, 1.3.1.104). Catalysed by enoyl-[acyl-carrier protein] reductase I: fabI; enoyl-[acyl-carrier protein] reductase III: fabL.

Fatty acid biosynthesis, initiation (module M00082, complete in this genome):
(1) Acetyl-CoA <=> Malonyl-CoA. ATP + Acetyl-CoA + HCO3- <=> ADP + Orthophosphate + Malonyl-CoA (R00742, EC 6.4.1.2). Catalysed by acetyl-CoA carboxylase, biotin carboxylase subunit: accC (lmo4a_1414); acetyl-CoA carboxylase carboxyl transferase subunit alpha: accA (lmo4a_1628); acetyl-CoA carboxylase carboxyl transferase subunit beta: accD (lmo4a_1629); acetyl-CoA carboxylase biotin carboxyl carrier protein: accB (lmo4a_1413).
(2) Malonyl-CoA => Malonyl-[acyl-carrier protein]. Malonyl-CoA + Acyl-carrier protein <=> CoA + Malonyl-[acyl-carrier protein] (R01626, EC 2.3.1.39). Catalysed by [acyl-carrier-protein] S-malonyltransferase: fabD (lmo4a_1865).
(3) From the substrate of step 1: Acetyl-CoA => Acetyl-[acyl-carrier protein]. Reaction R01624. No gene is listed for this step.
(4) Acetyl-[acyl-carrier protein] + Malonyl-[acyl-carrier protein] => Acetoacetyl-[acp]. Reaction R04355 (fabF), as in step 1 of module M00083.
Alternative to steps 3-4: Acetyl-CoA + Malonyl-[acyl-carrier protein] => Acetoacetyl-[acp]. Acetyl-CoA + Malonyl-[acyl-carrier protein] <=> Acetoacetyl-[acp] + CoA + CO2 (R10707, EC 2.3.1.180). Catalysed by 3-oxoacyl-[acyl-carrier-protein] synthase III: fabH (lmo4a_2263).

Further reactions:
Acyl-[acyl-carrier protein] + Malonyl-[acyl-carrier protein] => 3-Oxoacyl-[acyl-carrier protein]. Acyl-[acyl-carrier protein] + Malonyl-[acyl-carrier protein] <=> 3-Oxoacyl-[acyl-carrier protein] + CO2 + Acyl-carrier protein (R02768, EC 2.3.1.179). Catalysed by 3-oxoacyl-[acyl-carrier-protein] synthase II: fabF.
3-Oxoacyl-[acyl-carrier protein] <=> (3R)-3-Hydroxyacyl-[acyl-carrier protein]. (3R)-3-Hydroxyacyl-[acyl-carrier protein] + NADP+ <=> 3-Oxoacyl-[acyl-carrier protein] + NADPH + H+ (R02767, EC 1.1.1.100). Catalysed by 3-oxoacyl-[acyl-carrier protein] reductase: lmo4a_1451, fabG, lmo4a_2881.
(3R)-3-Hydroxyacyl-[acyl-carrier protein] <=> trans-2,3-Dehydroacyl-[acyl-carrier protein]. (3R)-3-Hydroxyacyl-[acyl-carrier protein] <=> trans-2,3-Dehydroacyl-[acyl-carrier protein] + H2O (R10208, EC 4.2.1.59). Catalysed by 3-hydroxyacyl-[acyl-carrier-protein] dehydratase: fabZ.
trans-2,3-Dehydroacyl-[acyl-carrier protein] <=> Acyl-[acyl-carrier protein]. Acyl-[acyl-carrier protein] + NAD+ <=> trans-2,3-Dehydroacyl-[acyl-carrier protein] + NADH + H+ (R01403, EC 1.3.1.9). Catalysed by enoyl-[acyl-carrier protein] reductase I: fabI; enoyl-[acyl-carrier protein] reductase II: lmo4a_0827.
trans-2,3-Dehydroacyl-[acyl-carrier protein] <=> Acyl-[acyl-carrier protein]. Acyl-[acyl-carrier protein] + NADP+ <=> trans-2,3-Dehydroacyl-[acyl-carrier protein] + NADPH + H+ (R01404, EC 1.3.1.10, 1.3.1.104). Catalysed by enoyl-[acyl-carrier protein] reductase I: fabI; enoyl-[acyl-carrier protein] reductase III: fabL.
Hexadecanoyl-[acp] + Malonyl-[acyl-carrier protein] => 3-Oxostearoyl-[acp]. Hexadecanoyl-[acp] + Malonyl-[acyl-carrier protein] <=> 3-Oxostearoyl-[acp] + Acyl-carrier protein + CO2 (R07762, EC 2.3.1.179). Catalysed by 3-oxoacyl-[acyl-carrier-protein] synthase II: fabF.
3-Oxostearoyl-[acp] <=> (3R)-3-Hydroxyoctadecanoyl-[acyl-carrier protein]. 3-Oxostearoyl-[acp] + NADPH + H+ <=> (3R)-3-Hydroxyoctadecanoyl-[acyl-carrier protein] + NADP+ (R07763, EC 1.1.1.100). Catalysed by 3-oxoacyl-[acyl-carrier protein] reductase: lmo4a_1451, fabG, lmo4a_2881.
(3R)-3-Hydroxyoctadecanoyl-[acyl-carrier protein] <=> (2E)-Octadecenoyl-[acp]. (3R)-3-Hydroxyoctadecanoyl-[acyl-carrier protein] <=> (2E)-Octadecenoyl-[acp] + H2O (R07764, EC 2.3.1.-, 4.2.1.-). Catalysed by 3-hydroxyacyl-[acyl-carrier-protein] dehydratase: fabZ.
(2E)-Octadecenoyl-[acp] <=> Octadecanoyl-[acyl-carrier protein]. (2E)-Octadecenoyl-[acp] + NADH + H+ <=> Octadecanoyl-[acyl-carrier protein] + NAD+ (R07765, EC 1.3.1.9). Catalysed by enoyl-[acyl-carrier protein] reductase I: fabI; enoyl-[acyl-carrier protein] reductase II: lmo4a_0827.

Other genes on the map:
acpA (lmo4a_1863): acyl carrier protein [K02078]

Modules complete in this genome:
Fatty acid biosynthesis, initiation (M00082)
Fatty acid biosynthesis, elongation (M00083)
